One subsystem of HalomonasProkkamodelV1 (EnuhBlaise/Halomonas-elongata-Genome-Scale-Model), a genome-scale metabolic model of an organism or community that the file does not name: 5 reactions and 2 genes.
The model file names no subsystems; reactions are grouped by the subsystem or pathway that their identifiers have in BiGG, VMH, KEGG or MetaCyc, so a group may be only a fragment of its pathway.

- O2 + Catechol -> 2-Hydroxymuconate semialdehyde in the cytosol. Catechol 2 3 dioxygenase (EC 1.13.11.2), no gene assigned.
- H2O + NAD+ + 2-Hydroxymuconate semialdehyde -> 3 H+ + NADH + 2-Hydroxymuconate in the cytosol. 2 Hydroxymuconate semialdehyde (EC 1.2.1.85), encoded by JKPJFFLP_00066.
- 2-Hydroxymuconate <-> 4-oxalocrotonate in the cytosol. 4 oxalocrotonate tautomerase (EC 5.3.2.6), encoded by JKPJFFLP_00071.
- H+ + 4-oxalocrotonate -> CO2 + 2-Oxopent-4-enoate in the cytosol. 4 oxalocrotonate decarboxylase, no gene assigned.
- H+ + NADH + O2 + Toluene -> H2O + NAD+ + Benzyl alcohol in the cytosol. Toluene monooxygenase  pWW0 (EC 1.14.13, 1.14.13.), no gene assigned.

Subsystem: Aromatic Compounds Degradation, Toluene Pathway